One subsystem of blankName (saracardoso/Metabolic_Models), a genome-scale metabolic model of Homo sapiens: 67 reactions and 17 genes.

- AMP + butyryl-CoA + PPi ⇌ ATP + butyrate + CoA in the cytosol. MAR00156 (EC 6.2.1.2), encoded by ACSM3 or ACSM2B or ACSM1 or ACSM5 or ACSM2A or ACSM4.
- AMP + pentanoyl-CoA + PPi ⇌ ATP + CoA + valeric acid in the cytosol. MAR00165 (EC 6.2.1.2), encoded by ACSM3 or ACSM2B or ACSM1 or ACSM5 or ACSM2A or ACSM4.
- AMP + hexanoyl-CoA + PPi ⇌ ATP + CoA + hexanoic acid in the cytosol. MAR00168 (EC 6.2.1.2), encoded by ACSM3 or ACSM2B or ACSM1 or ACSM5 or ACSM2A or ACSM4.
- AMP + heptanoyl-CoA + PPi → ATP + CoA + heptylic acid in the cytosol. MAR00171 (EC 6.2.1.2), encoded by ACSM3 or ACSM2B or ACSM1 or ACSM5 or ACSM2A or ACSM4. Closed in the default model.
- AMP + octanoyl-CoA + PPi ⇌ ATP + CoA + octanoic acid in the cytosol. MAR00174 (EC 6.2.1.2), encoded by ACSM3 or ACSM2B or ACSM1 or ACSM5 or ACSM2A or ACSM4.
- AMP + nonanoyl-CoA + PPi → ATP + CoA + nonanoic acid in the cytosol. MAR00177 (EC 6.2.1.2), encoded by ACSM3 or ACSM2B or ACSM1 or ACSM5 or ACSM2A or ACSM4. Closed in the default model.
- AMP + decanoyl-CoA + PPi ⇌ ATP + CoA + decanoic acid in the cytosol. MAR00180 (EC 6.2.1.2), encoded by ACSM3 or ACSM2B or ACSM1 or ACSM5 or ACSM2A or ACSM4.
- AMP + PPi + undecanoyl-CoA → ATP + CoA + undecylic acid in the cytosol. MAR00184 (EC 6.2.1.2), encoded by ACSM3 or ACSM2B or ACSM1 or ACSM5 or ACSM2A or ACSM4. Closed in the default model.
- AMP + lauroyl-CoA + PPi → ATP + CoA + lauric acid in the cytosol. MAR00188 (EC 6.2.1.3), encoded by ACSL4 or ACSBG1 or ACSL3 or ACSBG2 or SLC27A2 or ACSL1 or ACSL6 or ACSL5 or MEIKIN. Closed in the default model.
- AMP + PPi + tridecanoyl-CoA ⇌ ATP + CoA + tridecylic acid in the cytosol. MAR00192 (EC 6.2.1.3), encoded by ACSL4 or ACSBG1 or ACSL3 or ACSBG2 or SLC27A2 or ACSL1 or ACSL6 or ACSL5 or MEIKIN.
- AMP + myristoyl-CoA + PPi ⇌ ATP + CoA + myristic acid in the cytosol. MAR00196 (EC 6.2.1.3), encoded by ACSL4 or ACSBG1 or ACSL3 or ACSBG2 or SLC27A2 or ACSL1 or ACSL6 or ACSL5 or MEIKIN.
- (9E)-tetradecenoic acid + ATP + CoA → (9E)-tetradecenoyl-CoA + AMP + PPi in the cytosol. MAR00200 (EC 6.2.1.3), encoded by ACSL4 or ACSBG1 or ACSL3 or ACSBG2 or SLC27A2 or ACSL1 or ACSL6 or ACSL5 or MEIKIN. Closed in the default model.
- (7Z)-tetradecenoic acid + ATP + CoA → (7Z)-tetradecenoyl-CoA + AMP + PPi in the cytosol. MAR00204 (EC 6.2.1.3), encoded by ACSL4 or ACSBG1 or ACSL3 or ACSBG2 or SLC27A2 or ACSL1 or ACSL6 or ACSL5 or MEIKIN. Closed in the default model.
- 5-tetradecenoyl-CoA + AMP + PPi → ATP + CoA + physeteric acid in the cytosol. MAR00209 (EC 6.2.1.3), encoded by ACSL4 or ACSBG1 or ACSL3 or ACSBG2 or SLC27A2 or ACSL1 or ACSL6 or ACSL5 or MEIKIN. Closed in the default model.
- AMP + pentadecanoyl-CoA + PPi ⇌ ATP + CoA + pentadecylic acid in the cytosol. MAR00213 (EC 6.2.1.3), encoded by ACSL4 or ACSBG1 or ACSL3 or ACSBG2 or SLC27A2 or ACSL1 or ACSL6 or ACSL5 or MEIKIN.
- AMP + palmitoyl-CoA + PPi ⇌ ATP + CoA + palmitate in the cytosol. MAR00217 (EC 6.2.1.3), encoded by ACSL4 or ACSBG1 or ACSL3 or ACSBG2 or SLC27A2 or ACSL1 or ACSL6 or ACSL5 or MEIKIN. PMID 8584017, 10548543, 17379924, 17681178, 10548543.
- AMP + palmitoleoyl-CoA + PPi ⇌ ATP + CoA + palmitolate in the cytosol. MAR00226 (EC 6.2.1.3), encoded by ACSL4 or ACSBG1 or ACSL3 or ACSBG2 or SLC27A2 or ACSL1 or ACSL6 or ACSL5 or MEIKIN. PMID 8584017, 9784915, 10479480.
- 7-hexadecenoyl-CoA + AMP + PPi → 7-palmitoleic acid + ATP + CoA in the cytosol. MAR00233 (EC 6.2.1.3), encoded by ACSL4 or ACSBG1 or ACSL3 or ACSBG2 or SLC27A2 or ACSL1 or ACSL6 or ACSL5 or MEIKIN. Closed in the default model.
- AMP + heptadecanoyl-CoA + PPi ⇌ ATP + CoA + margaric acid in the cytosol. MAR00237 (EC 6.2.1.3), encoded by ACSL4 or ACSBG1 or ACSL3 or ACSBG2 or SLC27A2 or ACSL1 or ACSL6 or ACSL5 or MEIKIN.
- (10Z)-heptadecenoic acid + ATP + CoA ⇌ (10Z)-heptadecenoyl-CoA + AMP + PPi in the cytosol. MAR00241 (EC 6.2.1.3), encoded by ACSL4 or ACSBG1 or ACSL3 or ACSBG2 or SLC27A2 or ACSL1 or ACSL6 or ACSL5 or MEIKIN.
- 9-heptadecenoyl-CoA + AMP + PPi → 9-heptadecylenic acid + ATP + CoA in the cytosol. MAR00245 (EC 6.2.1.3), encoded by ACSL4 or ACSBG1 or ACSL3 or ACSBG2 or SLC27A2 or ACSL1 or ACSL6 or ACSL5 or MEIKIN. Closed in the default model.
- AMP + PPi + stearoyl-CoA ⇌ ATP + CoA + stearate in the cytosol. MAR00249 (EC 6.2.1.3), encoded by ACSL4 or ACSBG1 or ACOT2 or ACSL3 or ACSBG2 or SLC27A2 or ACSL1 or ACSL6 or ACOT4 or ACSL5 or MEIKIN. PMID 8584017.
- (13Z)-octadecenoic acid + ATP + CoA → (13Z)-octadecenoyl-CoA + AMP + PPi in the cytosol. MAR00255 (EC 6.2.1.3), encoded by ACSL4 or ACSBG1 or ACSL3 or ACSBG2 or SLC27A2 or ACSL1 or ACSL6 or ACSL5 or MEIKIN. Closed in the default model.
- (13Z)-octadecenoyl-CoA + AMP + PPi → (7Z)-octadecenoic acid + ATP + CoA in the cytosol. MAR00271 (EC 6.2.1.3), encoded by ACSL4 or ACSBG1 or ACSL3 or ACSBG2 or SLC27A2 or ACSL1 or ACSL6 or ACSL5 or MEIKIN. Closed in the default model.
- AMP + cis-vaccenoyl-CoA + PPi ⇌ ATP + cis-vaccenic acid + CoA in the cytosol. MAR00259 (EC 6.2.1.3), encoded by ACSL4 or ACSBG1 or ACSL3 or ACSBG2 or SLC27A2 or ACSL1 or ACSL6 or ACSL5 or MEIKIN.
- ATP + CoA + oleate → AMP + oleoyl-CoA + PPi in the cytosol. MAR00263 (EC 6.2.1.3), encoded by ACSL4 or ACSBG1 or ACSL3 or ACSBG2 or SLC27A2 or ACSL1 or ACSL6 or ACSL5 or MEIKIN. PMID 8584017. Closed in the default model.
- (9E)-octadecenoyl-CoA + AMP + PPi → ATP + CoA + elaidate in the cytosol. MAR00267 (EC 6.2.1.3), encoded by ACSL4 or ACSBG1 or ACSL3 or ACSBG2 or SLC27A2 or ACSL1 or ACSL6 or ACSL5 or MEIKIN. Closed in the default model.
- (6Z,9Z)-octadecadienoic acid + ATP + CoA → (6Z,9Z)-octadecadienoyl-CoA + AMP + PPi in the cytosol. MAR00275 (EC 6.2.1.3), encoded by ACSL4 or ACSBG1 or ACSL3 or ACSBG2 or SLC27A2 or ACSL1 or ACSL6 or ACSL5 or MEIKIN. Closed in the default model.
- AMP + nonadecanoyl-CoA + PPi ⇌ ATP + CoA + nonadecylic acid in the cytosol. MAR00279 (EC 6.2.1.3), encoded by ACSL4 or ACSBG1 or ACSL3 or ACSBG2 or SLC27A2 or ACSL1 or ACSL6 or ACSL5 or MEIKIN.
- AMP + eicosanoyl-CoA + PPi → ATP + CoA + eicosanoate in the cytosol. MAR00283 (EC 6.2.1.3), encoded by ACSL4 or ACSBG1 or ACSL3 or ACSBG2 or SLC27A2 or ACSL1 or ACSL6 or ACSL5 or MEIKIN. Closed in the default model.
- (13Z)-eicosenoic acid + ATP + CoA ⇌ (13Z)-eicosenoyl-CoA + AMP + PPi in the cytosol. MAR00289 (EC 6.2.1.3), encoded by ACSL4 or ACSBG1 or ACSL3 or ACSBG2 or SLC27A2 or ACSL1 or ACSL6 or ACSL5 or MEIKIN.
- (11Z)-eicosenoyl-CoA + AMP + PPi ⇌ ATP + cis-gondoic acid + CoA in the cytosol. MAR00293 (EC 6.2.1.3), encoded by ACSL4 or ACSBG1 or ACSL3 or ACSBG2 or SLC27A2 or ACSL1 or ACSL6 or ACSL5 or MEIKIN.
- 9-eicosenoic acid + ATP + CoA ⇌ 9-eicosenoyl-CoA + AMP + PPi in the cytosol. MAR00297 (EC 6.2.1.3), encoded by ACSL4 or ACSBG1 or ACSL3 or ACSBG2 or SLC27A2 or ACSL1 or ACSL6 or ACSL5 or MEIKIN.
- (8Z,11Z)-eicosadienoyl-CoA + AMP + PPi → 8,11-eicosadienoic acid + ATP + CoA in the cytosol. MAR00301 (EC 6.2.1.3), encoded by ACSL4 or ACSBG1 or ACSL3 or ACSBG2 or SLC27A2 or ACSL1 or ACSL6 or ACSL5 or MEIKIN. Closed in the default model.
- (5Z,8Z,11Z)-eicosatrienoyl-CoA + AMP + PPi ⇌ ATP + CoA + mead acid in the cytosol. MAR00305 (EC 6.2.1.3), encoded by ACSL4 or ACSBG1 or ACSL3 or ACSBG2 or SLC27A2 or ACSL1 or ACSL6 or ACSL5 or MEIKIN.
- AMP + heneicosanoyl-CoA + PPi ⇌ ATP + CoA + henicosanoic acid in the cytosol. MAR00309 (EC 6.2.1.3), encoded by ACSL4 or ACSBG1 or ACSL3 or ACSBG2 or SLC27A2 or ACSL1 or ACSL6 or ACSL5 or MEIKIN.
- AMP + docosanoyl-CoA + PPi ⇌ ATP + behenic acid + CoA in the cytosol. MAR00313 (EC 6.2.1.3), encoded by ACSL4 or ACSBG1 or ACSL3 or ACSBG2 or SLC27A2 or ACSL1 or ACSL6 or ACSL5 or MEIKIN.
- (13Z)-docosenoyl-CoA + AMP + PPi ⇌ ATP + cis-erucic acid + CoA in the cytosol. MAR00319 (EC 6.2.1.3), encoded by ACSL4 or ACSBG1 or ACSL3 or ACSBG2 or SLC27A2 or ACSL1 or ACSL6 or ACSL5 or MEIKIN.
- (11Z)-docosenoyl-CoA + AMP + PPi ⇌ ATP + cis-cetoleic acid + CoA in the cytosol. MAR00323 (EC 6.2.1.3), encoded by ACSL4 or ACSBG1 or ACSL3 or ACSBG2 or SLC27A2 or ACSL1 or ACSL6 or ACSL5 or MEIKIN.
- AMP + PPi + tricosanoyl-CoA ⇌ ATP + CoA + tricosanoic acid in the cytosol. MAR00327 (EC 6.2.1.3), encoded by ACSL4 or ACSBG1 or ACSL3 or ACSBG2 or SLC27A2 or ACSL1 or ACSL6 or ACSL5 or MEIKIN.
- AMP + PPi + tetracosanoyl-CoA → ATP + CoA + lignocerate in the cytosol. MAR00331 (EC 6.2.1.3), encoded by ACSL4 or ACSBG1 or ACSL3 or ACSBG2 or SLC27A2 or ACSL1 or ACSL6 or ACSL5 or MEIKIN. Closed in the default model.
- (15Z)-tetracosenoyl-CoA + AMP + PPi ⇌ ATP + CoA + nervonic acid in the cytosol. MAR00337 (EC 6.2.1.3), encoded by ACSL4 or ACSBG1 or ACSL3 or ACSBG2 or SLC27A2 or ACSL1 or ACSL6 or ACSL5 or MEIKIN.
- AMP + hexacosanoyl-CoA + PPi ⇌ ATP + cerotic acid + CoA in the cytosol. MAR00341 (EC 6.2.1.3), encoded by ACSL4 or ACSBG1 or ACSL3 or ACSBG2 or SLC27A2 or ACSL1 or ACSL6 or ACSL5 or MEIKIN.
- AMP + hexacosenoyl-CoA + PPi ⇌ ATP + CoA + ximenic acid in the cytosol. MAR00345 (EC 6.2.1.3), encoded by ACSL4 or ACSBG1 or ACSL3 or ACSBG2 or SLC27A2 or ACSL1 or ACSL6 or ACSL5 or MEIKIN.
- AMP + linolenoyl-CoA + PPi ⇌ ATP + CoA + linolenate in the cytosol. MAR00349 (EC 6.2.1.3), encoded by ACSL4 or ACSBG1 or ACSL3 or ACSBG2 or SLC27A2 or ACSL1 or ACSL6 or ACSL5 or MEIKIN.
- (6Z,9Z,12Z,15Z)-octadecatetraenoyl-CoA + AMP + PPi ⇌ ATP + CoA + stearidonic acid in the cytosol. MAR00353 (EC 6.2.1.3), encoded by ACSL4 or ACSBG1 or ACSL3 or ACSBG2 or SLC27A2 or ACSL1 or ACSL6 or ACSL5 or MEIKIN.
- (8Z,11Z,14Z,17Z)-eicosatetraenoyl-CoA + AMP + PPi ⇌ ATP + CoA + omega-3-arachidonic acid in the cytosol. MAR00357 (EC 6.2.1.3), encoded by ACSL4 or ACSBG1 or ACSL3 or ACSBG2 or SLC27A2 or ACSL1 or ACSL6 or ACSL5 or MEIKIN.
- (5Z,8Z,11Z,14Z,17Z)-eicosapentaenoyl-CoA + AMP + PPi → ATP + CoA + EPA in the cytosol. MAR00361 (EC 6.2.1.3), encoded by ACSL4 or ACSBG1 or ACSL3 or ACSBG2 or SLC27A2 or ACSL1 or ACSL6 or ACSL5 or MEIKIN. PMID 10479480, 9784915, 10479480, 9784915. Closed in the default model.
- (7Z,10Z,13Z,16Z,19Z)-docosapentaenoyl-CoA + AMP + PPi ⇌ ATP + CoA + DPA in the cytosol. MAR00365 (EC 6.2.1.3), encoded by ACSL4 or ACSBG1 or ACSL3 or ACSBG2 or SLC27A2 or ACSL1 or ACSL6 or ACSL5 or MEIKIN.
- (9Z,12Z,15Z,18Z,21Z)-TPA + ATP + CoA ⇌ (9Z,12Z,15Z,18Z,21Z)-tetracosapentaenoyl-CoA + AMP + PPi in the cytosol. MAR00369 (EC 6.2.1.3), encoded by ACSL4 or ACSBG1 or ACSL3 or ACSBG2 or SLC27A2 or ACSL1 or ACSL6 or ACSL5 or MEIKIN.
- (6Z,9Z,12Z,15Z,18Z,21Z)-THA + ATP + CoA ⇌ (6Z,9Z,12Z,15Z,18Z,21Z)-tetracosahexaenoyl-CoA + AMP + PPi in the cytosol. MAR00373 (EC 6.2.1.3), encoded by ACSL4 or ACSBG1 or ACSL3 or ACSBG2 or SLC27A2 or ACSL1 or ACSL6 or ACSL5 or MEIKIN. PMID 9784915, 9784915.
- (4Z,7Z,10Z,13Z,16Z,19Z)-docosahexaenoyl-CoA + AMP + PPi ⇌ ATP + CoA + DHA in the cytosol. MAR00377 (EC 6.2.1.3), encoded by ACSL4 or ACSBG1 or ACSL3 or ACSBG2 or SLC27A2 or ACSL1 or ACSL6 or ACSL5 or MEIKIN.
- (11Z,14Z,17Z)-eicosatrienoic acid + ATP + CoA ⇌ (11Z,14Z,17Z)-eicosatrienoyl-CoA + AMP + PPi in the cytosol. MAR00381 (EC 6.2.1.3), encoded by ACSL4 or ACSBG1 or ACSL3 or ACSBG2 or SLC27A2 or ACSL1 or ACSL6 or ACSL5 or MEIKIN.
- 13,16,19-docosatrienoic acid + ATP + CoA ⇌ 13,16,19-docosatrienoyl-CoA + AMP + PPi in the cytosol. MAR00385 (EC 6.2.1.3), encoded by ACSL4 or ACSBG1 or ACSL3 or ACSBG2 or SLC27A2 or ACSL1 or ACSL6 or ACSL5 or MEIKIN.
- 10,13,16,19-docosatetraenoic acid + ATP + CoA ⇌ 10,13,16,19-docosatetraenoyl-CoA + AMP + PPi in the cytosol. MAR00389 (EC 6.2.1.3), encoded by ACSL4 or ACSBG1 or ACSL3 or ACSBG2 or SLC27A2 or ACSL1 or ACSL6 or ACSL5 or MEIKIN.
- 12,15,18,21-tetracosatetraenoic acid + ATP + CoA ⇌ 12,15,18,21-tetracosatetraenoyl-CoA + AMP + PPi in the cytosol. MAR00393 (EC 6.2.1.3), encoded by ACSL4 or ACSBG1 or ACSL3 or ACSBG2 or SLC27A2 or ACSL1 or ACSL6 or ACSL5 or MEIKIN.
- AMP + linoleoyl-CoA + PPi → ATP + CoA + linoleate in the cytosol. MAR00397 (EC 6.2.1.3), encoded by ACSL4 or ACSBG1 or ACSL3 or ACSBG2 or SLC27A2 or ACSL1 or ACSL6 or ACSL5 or MEIKIN. PMID 8584017. Closed in the default model.
- AMP + gamma-linolenoyl-CoA + PPi ⇌ ATP + CoA + gamma-linolenate in the cytosol. MAR00401 (EC 6.2.1.3), encoded by ACSL4 or ACSBG1 or ACSL3 or ACSBG2 or SLC27A2 or ACSL1 or ACSL6 or ACSL5 or MEIKIN. PMID 8584017.
- AMP + dihomo-gamma-linolenoyl-CoA + PPi ⇌ ATP + CoA + dihomo-gamma-linolenate in the cytosol. MAR00405 (EC 6.2.1.3), encoded by ACSL4 or ACSBG1 or ACSL3 or ACSBG2 or SLC27A2 or ACSL1 or ACSL6 or ACSL5 or MEIKIN.
- AMP + arachidonyl-CoA + PPi → arachidonate + ATP + CoA in the cytosol. MAR00409 (EC 6.2.1.3), encoded by ACSL4 or ACSBG1 or ACSL3 or ACSBG2 or SLC27A2 or ACSL1 or ACSL6 or ACSL5 or MEIKIN. PMID 8584017, 12525535, 11889465. Closed in the default model.
- (7Z,10Z,13Z,16Z)-docosatetraenoyl-CoA + AMP + PPi ⇌ adrenic acid + ATP + CoA in the cytosol. MAR00413 (EC 6.2.1.3), encoded by ACSL4 or ACSBG1 or ACSL3 or ACSBG2 or SLC27A2 or ACSL1 or ACSL6 or ACSL5 or MEIKIN.
- (9Z,12Z,15Z,18Z)-TTA + ATP + CoA ⇌ (9Z,12Z,15Z,18Z)-tetracosatetraenoyl-CoA + AMP + PPi in the cytosol. MAR00417 (EC 6.2.1.3), encoded by ACSL4 or ACSBG1 or ACSL3 or ACSBG2 or SLC27A2 or ACSL1 or ACSL6 or ACSL5 or MEIKIN.
- (6Z,9Z,12Z,15Z,18Z)-TPA + ATP + CoA ⇌ (6Z,9Z,12Z,15Z,18Z)-tetracosapentaenoyl-CoA + AMP + PPi in the cytosol. MAR00421 (EC 6.2.1.3), encoded by ACSL4 or ACSBG1 or ACSL3 or ACSBG2 or SLC27A2 or ACSL1 or ACSL6 or ACSL5 or MEIKIN. PMID 10479480, 9784915, 10479480, 9784915.
- (4Z,7Z,10Z,13Z,16Z)-DPA + ATP + CoA → (4Z,7Z,10Z,13Z,16Z)-docosapentaenoyl-CoA + AMP + PPi in the cytosol. MAR00425 (EC 6.2.1.3), encoded by ACSL4 or ACSBG1 or ACSL3 or ACSBG2 or SLC27A2 or ACSL1 or ACSL6 or ACSL5 or MEIKIN. Closed in the default model.
- (11Z,14Z)-eicosadienoic acid + ATP + CoA ⇌ (11Z,14Z)-eicosadienoyl-CoA + AMP + PPi in the cytosol. MAR00429 (EC 6.2.1.3), encoded by ACSL4 or ACSBG1 or ACSL3 or ACSBG2 or SLC27A2 or ACSL1 or ACSL6 or ACSL5 or MEIKIN.
- (13Z,16Z)-docosadienoic acid + ATP + CoA ⇌ (13Z,16Z)-docosadienoyl-CoA + AMP + PPi in the cytosol. MAR00433 (EC 6.2.1.3), encoded by ACSL4 or ACSBG1 or ACSL3 or ACSBG2 or SLC27A2 or ACSL1 or ACSL6 or ACSL5 or MEIKIN.
- 10,13,16-docosatrienoyl-CoA + AMP + PPi ⇌ 10,13,16-docosatriynoic acid + ATP + CoA in the cytosol. MAR00437 (EC 6.2.1.3), encoded by ACSL4 or ACSBG1 or ACSL3 or ACSBG2 or SLC27A2 or ACSL1 or ACSL6 or ACSL5 or MEIKIN.

Subsystem: Fatty acid activation (cytosolic)